Urea cycle in Staphylococcus aureus subsp aureus IS 55
Subsystem of AGORA2 Staphylococcus aureus subsp aureus IS 55, a genome-scale metabolic model of Staphylococcus aureus subsp aureus IS 55, version 2.01. It holds 6 reactions and 7 genes.

1. N-acetylglutamate synthase (ACGS), EC 2.3.1.1
   Acetyl-CoA + L-glutamate => N-acetyl-L-glutamate(2-) + CoA + H+  (cytosol)
   Genes: 904777.3.2232_19_1.peg or 904777.3.2232_19_1.peg

2. Acetylornithine deacetylase, reversible (ACODAr), EC 3.5.1.14, 3.5.1.16
   N(2)-acetyl-L-ornithine + H2O <=> Acetate + Ornithine  (cytosol)
   Genes: 904777.3.223.peg or 904777.3.2230_15.peg

3. ornithine carbamoyltransferase (OCBT), EC 2.1.3.3
   Carbamoyl phosphate + Ornithine <=> L-citrulline + H+ + phosphate  (cytosol)
   Genes: 904777.3.347_21.peg or 904777.3.619_21.peg

4. N-acetyl-g-glutamyl-phosphate reductase (AGPR), EC 1.2.1.38
   2-acetamido-5-oxopentanoate + NADP+ + phosphate <=> N-acetyl-L-gamma-glutamyl phosphate(3-) + H+ + NADPH  (cytosol)
   Genes: 904777.3.2233_5.peg

5. Arginase (ARGN), EC 3.5.3.1
   L-arginine + H2O => Ornithine + Urea  (cytosol)
   Genes: IS55_2127

6. Spermidine Synthase (SPMS), EC 2.5.1.16
   S-Adenosylmethioninamine + Putrescine => 5-Methylthioadenosine + H+ + Spermidine  (cytosol)

Genes: 904777.3.2232_19_1.peg, 904777.3.223.peg, 904777.3.2230_15.peg, 904777.3.2233_5.peg, IS55_2127, 904777.3.347_21.peg, 904777.3.619_21.peg